Galactose metabolism in Streptococcus mutans TCI 256
Subsystem of AGORA2 Streptococcus mutans TCI 256, a genome-scale metabolic model of Streptococcus mutans TCI 256, version 2.01. It holds 11 reactions and 18 genes.

reaction | equation | compartment | EC | gene rule | PMID
6-phospho-beta-galactosidase | H2O + Lactose 6-phosphate <-> 6-Phospho-D-galactose + D-glucose | cytosol | 3.2.1.85 | - | -
6-phospho-beta-galactosidase | H2O + Lactose 6-phosphate <-> 6-Phospho-D-galactose + beta D-glucose | cytosol | 3.2.1.85 | KAU_RS0106675 or WP_019320079.1 | -
galactose-6-phosphate isomerase | 6-Phospho-D-galactose <-> D-Tagatose 6-phosphate | cytosol | 5.3.1.26 | KAU_RS0106705 or KAU_RS0106700 | -
2-dehydro-3-deoxy-6-phosphogalactonate aldolase | 2-Dehydro-3-deoxy-D-galactonate 6-phosphate <-> Glyceraldehyde 3-phosphate + Pyruvate | cytosol | 4.1.2.21 | folB [WP_002262834.1] or KAU_RS0104350 | -
Tagatose-bisphosphate aldolase | D-Tagatose 1,6-biphosphate <-> Dihydroxyacetone phosphate + Glyceraldehyde 3-phosphate | cytosol | 4.1.2.40 | KAU_RS0106690 or KAU_RS0100525 | -
Galactokinase | ATP + D-Galactose -> ADP + D-galactopyranose 1-phosphate + H+ | cytosol | 2.7.1.6 | WP_019319660.1 or KAU_RS0104015 | -
Galactose-1-Phosphate Uridylyltransferase | D-galactopyranose 1-phosphate + H+ + UTP <-> Diphosphate + UDP-D-galactose(2-) | cytosol | 2.7.7.10, 2.7.7.64 | KAU_RS0104020 or WP_019319999.1 | -
UDPglucose 4-Epimerase | UDPglucose <-> UDP-D-galactose(2-) | cytosol | 5.1.3.2 | KAU_RS0104025 or KAU_RS0109170 or WP_002262881.1 | -
UDPglucose-Hexose-1-Phosphate Uridylyltransferase | D-galactopyranose 1-phosphate + UDPglucose <-> D-Glucose 1-phosphate + UDP-D-galactose(2-) | cytosol | 2.7.7.12 | - | -
UTP-Glucose-1-Phosphate Uridylyltransferase | D-Glucose 1-phosphate + H+ + UTP <-> Diphosphate + UDPglucose | cytosol | 2.7.7.9 | KAU_RS0101405 or WP_019322472.1 | -
1,4-Lactone hydroxyacylhydrolase | 1,4-Lactone + H2O <-> 4-Hydroxyacid + H+ | cytosol | - | WP_019319821.1 | -

Genes: KAU_RS0106675, WP_019320079.1, folB, KAU_RS0104350, KAU_RS0106705, KAU_RS0106700, WP_019319660.1, KAU_RS0104015, KAU_RS0104020, WP_019319999.1, KAU_RS0101405, WP_019322472.1, WP_019319821.1, KAU_RS0106690, KAU_RS0100525, KAU_RS0104025, KAU_RS0109170, WP_002262881.1